SRR9220558.asm1 (Gibbons-Lab/2021_microbiome_course_data): Starch and sucrose metabolism
Organism: an organism or community that the file does not name
13 reactions and 13 genes.
The model file names no subsystems; reactions are grouped by the subsystem or pathway that their identifiers have in BiGG, VMH, KEGG or MetaCyc, so a group may be only a fragment of its pathway.

- Cellobiose 6 phosphate C12H21O14P + H2O => D-Glucose 6-phosphate + D-Glucose + 2 H+ in the cytosol. 6PHBG_2, encoded by k141_145_284 or k141_269_123.
- H2O + Alpha,alpha'-Trehalose 6-phosphate <=> D-Fructose + D-Glucose 6-phosphate in the cytosol. Beta-fructofuranosidase, encoded by k141_146_18. MetaNetX MNXR99591.
- H2O + Maltose 6'-phosphate <=> D-Glucose 6-phosphate + D-Glucose in the cytosol. Maltose 6  phosphate glucosidase (EC 3.2.1.122), encoded by k141_145_284 or k141_146_18. Rhea 20421, 20422; KEGG R00838, R06115; MetaNetX MNXR101336.
- Cellobiose + H2O <=> 2 D-Glucose in the cytosol. Beta-glucosidase (EC 3.2.1.21, 3.2.1.74), encoded by k141_145_84 or k141_95_118. KEGG R00306, R06104; MetaNetX MNXR96241.
- 4 ADPglucose => 4 ADP + Glycogen 4 units linear glucan + 4 H+ in the cytosol. Glycogen synthase  ADPGlc   4 units, encoded by k141_29_122.
- Glycogen 4 units linear glucan => Branching glycogen 4 units in the cytosol. 1 4 alpha glucan branching enzyme  glyg4n   bglyg4n, encoded by k141_29_119.
- Branching glycogen 4 units + 4 Phosphate => 4 D-Glucose 1-phosphate in the cytosol. Glycogen phosphorylase  4 units, encoded by k141_29_123.
- Branching glycogen 4 units => Glycogen 4 units linear glucan in the cytosol. Glycogen debranching enzyme  bglyg4n   glyg4n, encoded by k141_29_120.
- Glycogen 4 units linear glucan + 4 Phosphate => 4 D-Glucose 1-phosphate in the cytosol. Glycogen phosphorylase  4 units, encoded by k141_29_123.
- Branching glycogen 4 units + H2O => Maltotetraose in the cytosol. Isoamylase, encoded by k141_29_120.
- H2O + Maltose => 2 D-Glucose in the cytosol. Alpha glucosidase (EC 3.2.1.20), encoded by k141_179_34 or k141_87_26. KEGG R00028; MetaNetX MNXR101350.
- Maltose + Phosphate => H2O + Maltose 6'-phosphate in the cytosol. MNXR86162, encoded by k141_150_212.
- Beta D Glucose 1 phosphate => D-Glucose 6-phosphate in the cytosol. PGMT_2, encoded by k141_146_50.